NM10 (wtscott31/megasphaera-mjr8396c-gem): L-tryptophan degradation VI (via tryptamine)
Organism: an organism or community that the file does not name
18 reactions and 2 genes.

1. Tryptamine:oxygen oxidoreductase(deaminating)(flavin-containing), EC 1.4.3.4
   H2O + O2 + Tryptamine → H2O2 + NH3 + Indoleacetaldehyde  (cytosol)
   Genes: APHY01000060_1_7 or APHY01000064_1_5

2. Tyramine:oxygen oxidoreductase(deaminating)(flavin-containing), EC 1.4.3.4
   H2O + O2 + Tyramine → H2O2 + NH3 + 4-Hydroxyphenylacetaldehyde  (cytosol)
   Genes: APHY01000060_1_7 or APHY01000064_1_5

3. Aminoacetone:oxygen oxidoreductase(deaminating)(flavin-containing), EC 1.4.3.4
   H2O + O2 + Aminoacetone → H2O2 + NH3 + 2-Oxopropanal  (cytosol)
   Genes: APHY01000060_1_7 or APHY01000064_1_5

4. 4-[(1R)-2-Amino-1-hydroxyethyl]-1,2-benzenediol:oxygen oxidoreductase(deaminating)(flavin-containing), EC 1.4.3.4
   H2O + O2 + Arterenol → H2O2 + NH3 + 3,4-Dihydroxymandelaldehyde  (cytosol)
   Genes: APHY01000060_1_7 or APHY01000064_1_5

5. Phenethylamine:oxygen oxidoreductase (deaminating), EC 1.4.3.4
   H2O + O2 + Phenethylamine → H2O2 + NH3 + alpha-Tolualdehyde  (cytosol)
   Genes: APHY01000060_1_7 or APHY01000064_1_5

6. 5-Hydroxytryptamine:oxygen oxidoreductase(deaminating)(flavin-containing), EC 1.4.3.4
   H2O + O2 + Serotonin → H2O2 + NH3 + 5-Hydroxyindoleacetaldehyde  (cytosol)
   Genes: APHY01000060_1_7 or APHY01000064_1_5

7. 4-[(1R)-1-Hydroxy-2-(methylamino)ethyl]-1,2-benzenediol:oxygen oxidoreductase(deaminating)(flavin-containing), EC 1.4.3.4
   H2O + O2 + L-Adrenaline → H2O2 + 3,4-Dihydroxymandelaldehyde + Methanamine  (cytosol)
   Genes: APHY01000060_1_7 or APHY01000064_1_5

8. N-Acetylputrescine:oxygen oxidoreductase(deaminating)(flavin-containing), EC 1.4.3.4
   H2O + O2 + N-Acetylputrescine → H2O2 + NH3 + N4-Acetylaminobutanal  (cytosol)
   Genes: APHY01000060_1_7 or APHY01000064_1_5

9. 4-(2-Aminoethyl)-1,2-benzenediol:oxygen oxidoreductase(deaminating)(flavin-containing), EC 1.4.3.4
   H2O + O2 + Dopamine → H2O2 + NH3 + Protocatechuatealdehyde  (cytosol)
   Genes: APHY01000060_1_7 or APHY01000064_1_5

10. N-Methylhistamine:oxygen oxidoreductase (deaminating) (copper-containing), EC 1.4.3.4
   H2O + O2 + 3-Methylhistamine → H2O2 + NH3 + Methylimidazoleacetaldehyde  (cytosol)
   Genes: APHY01000060_1_7 or APHY01000064_1_5

11. 3-Methoxytyramine:oxygen oxidoreductase (deaminating) (copper-containing), EC 1.4.3.4
   H2O + O2 + 3-Methoxytyramine → H2O2 + NH3 + 3-Methoxy-4-hydroxyphenylacetaldehyde  (cytosol)
   Genes: APHY01000060_1_7 or APHY01000064_1_5

12. L-Normetanephrine:oxygen oxidoreductase (deaminating) (copper-containing), EC 1.4.3.4
   H2O + O2 + L-Normetanephrine → H2O2 + NH3 + 3-Methoxy-4-hydroxyphenylglycolaldehyde  (cytosol)
   Genes: APHY01000060_1_7 or APHY01000064_1_5

13. L-Metanephrine:oxygen oxidoreductase (deaminating) (flavin-containing), EC 1.4.3.4
   H2O + O2 + L-Metanephrine → H2O2 + Methanamine + 3-Methoxy-4-hydroxyphenylglycolaldehyde  (cytosol)
   Genes: APHY01000060_1_7 or APHY01000064_1_5

14. 3-Hydroxykynurenamine:oxygen oxidoreductase(deaminating)(flavin-containing), EC 1.4.3.4
   O2 + 3-Hydroxykynurenamine → H2O2 + NH3 + Quinoline-4,8-diol  (cytosol)
   Genes: APHY01000060_1_7 or APHY01000064_1_5

15. 5-Hydroxykynurenamine:oxygen oxidoreductase(deaminating)(flavin-containing), EC 1.4.3.4
   O2 + 5-Hydroxykynurenamine → H2O2 + NH3 + Quinoline-4,6-diol  (cytosol)
   Genes: APHY01000060_1_7 or APHY01000064_1_5

16. didemethylcitalopram:oxygen oxidoreductase(deaminating)(flavin-containing), EC 1.4.3.4
   H2O + O2 + Didemethylcitalopram → H2O2 + NH3 + Citalopram aldehyde  (cytosol)
   Genes: APHY01000060_1_7 or APHY01000064_1_5

17. Citalopram:oxygen oxidoreductase(deaminating)(flavin-containing), EC 1.4.3.4
   H2O + O2 + Citalopram → H2O2 + Citalopram aldehyde + (CH3)2NH  (cytosol)
   Genes: APHY01000060_1_7 or APHY01000064_1_5

18. Demethylcitalopram:oxygen oxidoreductase(deaminating)(flavin-containing), EC 1.4.3.4
   H2O + O2 + Demethylcitalopram → H2O2 + Methanamine + Citalopram aldehyde  (cytosol)
   Genes: APHY01000060_1_7 or APHY01000064_1_5